Nitrogen metabolism in Veillonella parvula
Subsystem of 29466.62 (emmamglass/PATHGENN), a genome-scale metabolic model of Veillonella parvula. It holds 5 reactions and 9 genes.
The model file names no subsystems; reactions are grouped by the subsystem or pathway that their identifiers have in BiGG, VMH, KEGG or MetaCyc, so a group may be only a fragment of its pathway.
Identifiers like vpr:Vpar_0566 are KEGG genes, often of other species, which seem to stand in for this genome's matching genes.

1. ATP:carbamate phosphotransferase, EC 2.7.2.2
   Carbamate + ATP ⇌ ADP + Carbamoylphosphate  (cytosol)
   Genes: haxi:HAALTHF_04080n or vpr:Vpar_0566 or vpr:Vpar_0565 or vpr:Vpar_1269

2. reduced ferredoxin:dinitrogen oxidoreductase (ATP-hydrolysing), EC 1.18.6.1
   N2 + 16 H2O + 16 ATP + 8 Reducedferredoxin ⇌ H2 + 16 ADP + 16 Phosphate + 2 NH3 + 6 H+ + 8 Oxidizedferredoxin  (cytosol)
   Genes: rpe:RPE_3190

3. Hydroxylamine Reductase (Nadh), EC 1.7.1.10, 1.7.99.1
   Hydroxylamine + NADH + 2 H+ → H2O + NAD + NH3  (cytosol)
   Genes: vpr:Vpar_1524

4. ethylnitronate:oxygen 2-oxidoreductase (nitrite-forming), EC 1.13.12.16
   Ethylnitronate + O2 + H+ + FMNH2 ⇌ H2O + FMN + Acetaldehyde + Nitrite  (cytosol)
   Genes: vpr:Vpar_0701

5. ammonium-hydroxide:NADP+ oxidoreductase, EC 1.7.1.4
   Nitrite + 3 NADH + 4 H+ → NH4OH + H2O + 3 NAD  (cytosol)
   Genes: asd:AS9A_0115 or aza:AZKH_0835

Genes: haxi:HAALTHF_04080n, vpr:Vpar_0566, vpr:Vpar_0565, vpr:Vpar_1269, asd:AS9A_0115, aza:AZKH_0835, rpe:RPE_3190, vpr:Vpar_1524, vpr:Vpar_0701